One subsystem of 2014_05_13_model (marichards/methanococcus), a genome-scale metabolic model of an organism or community that the file does not name: 15 reactions and 16 genes.
The model file names no subsystems; reactions are grouped by the subsystem or pathway that their identifiers have in BiGG, VMH, KEGG or MetaCyc, so a group may be only a fragment of its pathway.

1. 2-Phospho-D-glycerate hydro-lyase, EC 4.2.1.11
   2-Phospho-D-glycerate <-> H2O + Phosphoenolpyruvate  (cytosol)
   Genes: mmp0396

2. ATP:pyruvate O2-phosphotransferase, EC 2.7.1.40
   ATP + Pyruvate <-> ADP + Phosphoenolpyruvate  (cytosol)
   Genes: mmp1605

3. pyruvate:thiamin diphosphate acetaldehydetransferase, EC 1.2.4.1, 2.2.1.6, 4.1.1.1
   H + Pyruvate + TPP -> CO2 + 2-Hydroxyethyl-ThPP  (cytosol)
   Genes: mmp0651 and mmp0650

4. Acetate:CoA ligase (AMP-forming), EC 6.2.1.1
   H + CoA + Acetate + ATP <-> Acetyl-CoA + PPi + AMP  (cytosol)
   Genes: mmp0148

5. Ethanol:NAD+ oxidoreductase, EC 1.1.1.1, 1.1.1.71
   NAD + Ethanol <-> H + NADH + Acetaldehyde  (cytosol)
   Genes: mmp0802

6. 2-Phospho-D-glycerate 2,3-phosphomutase, EC 5.4.2.1, 5.4.2.11, 5.4.2.12
   2-Phospho-D-glycerate <-> 3-Phosphoglycerate  (cytosol)
   Genes: mmp0598 or mmp01439 or mmp0112

7. D-glyceraldehyde-3-phosphate:ferredoxin oxidoreductase, EC 1.2.7.5, 1.2.7.6
   H2O + Glyceraldehyde3-phosphate + 2 Oxidizedferredoxin <-> 3 H + 3-Phosphoglycerate + 2 Reducedferredoxin  (cytosol)
   Genes: mmp0945

8. ATP:3-phospho-D-glycerate 1-phosphotransferase, EC 2.7.2.3
   H + ATP + 3-Phosphoglycerate <-> ADP + 1_3-Bisphospho-D-glycerate  (cytosol)
   Genes: mmp1532

9. D-Glyceraldehyde-3-phosphate:NADP+ oxidoreductase(phosphorylating), EC 1.2.1.13, 1.2.1.59
   NADPH + 1_3-Bisphospho-D-glycerate -> NADP + Phosphate + Glyceraldehyde3-phosphate  (cytosol)
   Genes: mmp0325

10. D-Glyceraldehyde-3-phosphate:NAD+ oxidoreductase(phosphorylating), EC 1.2.1.12, 1.2.1.59
   Phosphate + NAD + Glyceraldehyde3-phosphate <-> NADH + 1_3-Bisphospho-D-glycerate  (cytosol)
   Genes: mmp0325

11. D-Glyceraldehyde-3-phosphate ketol-isomerase, EC 5.3.1.1
   Glyceraldehyde3-phosphate <-> Glycerone-phosphate  (cytosol)
   Genes: mmp0687

12. alpha-D-Glucose 6-phosphate ketol-isomerase, EC 5.1.3.15, 5.3.1.9
   D-glucose-6-phosphate <-> beta-D-Glucose_6-phosphate  (cytosol)
   Genes: mmp1295

13. beta-D-Glucose 6-phosphate ketol-isomerase, EC 5.3.1.9
   beta-D-Glucose_6-phosphate <-> D-fructose-6-phosphate  (cytosol)
   Genes: mmp1295

14. Phosphofructokinase, EC 2.7.1.11
   ADP + D-fructose-6-phosphate -> D-fructose-1_6-bisphosphate + AMP  (cytosol)
   Genes: mmp1296

15. Acetate:CoA ligase (ADP-forming), EC 6.2.1.13
   CoA + Acetate + ATP -> Acetyl-CoA + Phosphate + ADP  (cytosol)
   Genes: mmp0253

Subsystem: Glycolysis / Gluconeogenesis